Pathway: Pentose and glucuronate interconversions - Pseudomonas aeruginosa PA1R
KEGG pathway paer00040
Organism: Pseudomonas aeruginosa PA1R (Prokaryotes > Bacteria > other Gammaproteobacteria > Pseudomonas)
Derived from the reference map by orthology, which does not show that the pathway is active here.
Class: Metabolism > Carbohydrate metabolism

Reactions
- UDP-glucose <=> UDP-glucuronate. UDP-glucose + H2O + 2 NAD+ <=> UDP-glucuronate + 2 NADH + 2 H+ (R00286, EC 1.1.1.22). Catalysed by UDPglucose 6-dehydrogenase: PA1R_gp1378.
- D-Xylulose <=> D-Xylulose 5-phosphate. ATP + D-Xylulose <=> ADP + D-Xylulose 5-phosphate (R01639, EC 2.7.1.17). Catalysed by xylulokinase: PA1R_gp0142.
- 2,5-Dioxopentanoate => 2-Oxoglutarate. 2,5-Dioxopentanoate + NADP+ + H2O <=> 2-Oxoglutarate + NADPH + H+ (R00264, EC 1.2.1.26). Catalysed by 2,5-dioxopentanoate dehydrogenase: PA1R_gp4859, PA1R_gp5688.
- D-Ribulose 5-phosphate <=> D-Xylulose 5-phosphate (R01529, EC 5.1.3.1). Catalysed by ribulose-phosphate 3-epimerase: PA1R_gp4118.
- D-Ribulose 1-phosphate <=> Glycerone phosphate + Glycolaldehyde (R12696, EC 4.1.2.17). Catalysed by L-fuculose-phosphate aldolase: PA1R_gp3738.
